Phosphatidylcholine Biosynthesis PC(22:6(4Z,7Z,10Z,13Z,16Z,19Z)/15:0) (SMP0150456, PW152125)

Organism: Bos taurus
Category: Metabolite Pathway / Metabolic
Propagated by homology from SMP0014971

Summary
Phosphatidylcholines (PC) are a class of phospholipids that incorporate a phosphocholine headgroup into a diacylglycerol backbone. They are the most abundant phospholipid in eukaryotic cell membranes and has both structural and signalling roles. In eukaryotes, there exist two phosphatidylcholine biosynthesis pathways: the Kennedy pathway and the methylation pathway. The Kennedy pathway begins with the direct phosphorylation of free choline into phosphocholine followed by conversion into CDP-choline and subsequently phosphatidylcholine. It is the major synthesis route in animals. The methylation pathway involves the 3 successive methylations of phosphatidylethanolamine to form phosphatidylcholine. The first reaction of the Kennedy pathway involves the cytosol-localized enzyme choline/ethanolamine kinase catalyzing the conversion of choline into phosphocholine. Second, choline-phosphate cytidylyltransferase, localized to the endoplasmic reticulum membrane, catalyzes the conversion of phosphocholine to CDP-choline. Last, choline/ethanolaminephosphotransferase catalyzes phosphatidylcholine biosynthesis from CDP-choline. It requires either magnesium or manganese ions as cofactors. A parallel Kennedy pathway forms phosphatidylethanolamine from ethanolamine - the only difference being a different enzyme, ethanolamine-phosphate cytidylyltransferase, catalyzing the second step. Phosphatidylethanolamine is also synthesized from phosphatidylserine in the mitochondrial membrane by phosphatidylserine decarboxylase. Phosphatidylethanolamine funnels into the methylation pathway in which phosphatidylethanolamine N-methyltransferase (PEMT) then catalyzes three sequential N-methylation steps to convert phosphatidylethanolamine to phosphatidylcholine. PEMT uses S-adenosyl-L-methionine as a methyl donor.

Proteins
Ethanolamine-phosphate cytidylyltransferase (PCYT2, Q5EA75); Phosphatidylethanolamine N-methyltransferase (PEMT, Q7YRH6); Choline-phosphate cytidylyltransferase; Choline/ethanolamine kinase; Choline/EthanolaminePhosphoTransferase

Genes in the diagram
CHKA, CHPT1

Metabolites
Adenosine diphosphate; Adenosine triphosphate; Carbon dioxide; CDP-Choline; CDP-ethanolamine; Choline; Cytidine monophosphate; Cytidine triphosphate; DG(22:6(4Z,7Z,10Z,13Z,16Z,19Z)/15:0/0:0); Ethanolamine; Hydrogen Ion; O-Phosphoethanolamine; PC(22:6(4Z,7Z,10Z,13Z,16Z,19Z)/15:0); PE(22:6(4Z,7Z,10Z,13Z,16Z,19Z)/15:0); PE-NMe(22:6(4Z,7Z,10Z,13Z,16Z,19Z)/15:0); PE-NMe2(22:6(4Z,7Z,10Z,13Z,16Z,19Z)/15:0); Phosphorylcholine; PS(22:6(4Z,7Z,10Z,13Z,16Z,19Z)/15:0); Pyrophosphate; S-Adenosylhomocysteine; S-Adenosylmethionine

Reactions among these elements
1. Ethanolamine + Adenosine triphosphate => O-Phosphoethanolamine + Adenosine diphosphate + Hydrogen Ion; enzyme: Choline/ethanolamine kinase
2. Cytidine triphosphate + O-Phosphoethanolamine => Pyrophosphate + CDP-ethanolamine; enzyme: Ethanolamine-phosphate cytidylyltransferase (PCYT2)
3. CDP-ethanolamine + DG(22:6(4Z,7Z,10Z,13Z,16Z,19Z)/15:0/0:0) => Cytidine monophosphate + PE(22:6(4Z,7Z,10Z,13Z,16Z,19Z)/15:0); enzyme: Choline/ethanolaminephosphotransferase
4. S-Adenosylmethionine + PE(22:6(4Z,7Z,10Z,13Z,16Z,19Z)/15:0) => S-Adenosylhomocysteine + PE-NMe(22:6(4Z,7Z,10Z,13Z,16Z,19Z)/15:0); enzyme: Phosphatidylethanolamine N-methyltransferase
5. PE-NMe(22:6(4Z,7Z,10Z,13Z,16Z,19Z)/15:0) + S-Adenosylmethionine => PE-NMe2(22:6(4Z,7Z,10Z,13Z,16Z,19Z)/15:0) + S-Adenosylhomocysteine; enzyme: Phosphatidylethanolamine N-methyltransferase
6. S-Adenosylmethionine + PE-NMe2(22:6(4Z,7Z,10Z,13Z,16Z,19Z)/15:0) => S-Adenosylhomocysteine + PC(22:6(4Z,7Z,10Z,13Z,16Z,19Z)/15:0); enzyme: Phosphatidylethanolamine N-methyltransferase
7. Choline + Adenosine triphosphate => Phosphorylcholine + Adenosine diphosphate; enzyme: Choline/ethanolamine kinase
8. Phosphorylcholine + Cytidine triphosphate + Hydrogen Ion => CDP-Choline + Pyrophosphate; enzyme: Choline-phosphate cytidylyltransferase (PCYT2)
9. CDP-Choline + DG(22:6(4Z,7Z,10Z,13Z,16Z,19Z)/15:0/0:0) => Cytidine monophosphate + Hydrogen Ion + PC(22:6(4Z,7Z,10Z,13Z,16Z,19Z)/15:0); enzyme: Choline/ethanolaminephosphotransferase
10. Phosphorylcholine => CDP-Choline; enzyme: Choline-phosphate cytidylyltransferase A (PCYT2)
11. PS(22:6(4Z,7Z,10Z,13Z,16Z,19Z)/15:0) => PE(22:6(4Z,7Z,10Z,13Z,16Z,19Z)/15:0) + Carbon dioxide; enzyme: Phosphatidylserine decarboxylase

References
PMID 16305752, PMID 19393038, PMID 6859873